A KEGG organism pathway
Organism: Streptococcus thermophilus S9 (Prokaryotes > Bacteria > Bacilli > Streptococcus)
The steps and any description are KEGG's general ones. This genome's genes are matched to them by orthology.

Reactions
- UDP-N-acetyl-alpha-D-glucosamine => UDP-N-acetyl-3-(1-carboxyvinyl)-D-glucosamine. Phosphoenolpyruvate + UDP-N-acetyl-alpha-D-glucosamine <=> UDP-N-acetyl-3-(1-carboxyvinyl)-D-glucosamine + Orthophosphate (R00660, EC 2.5.1.7). Catalysed by UDP-N-acetylglucosamine 1-carboxyvinyltransferase: AVT04_00010, AVT04_07215, AVT04_09015.
- UDP-N-acetyl-3-(1-carboxyvinyl)-D-glucosamine => UDP-N-acetylmuramate. UDP-N-acetylmuramate + NAD+ <=> UDP-N-acetyl-3-(1-carboxyvinyl)-D-glucosamine + NADH + H+ (R03191, EC 1.3.1.98). Catalysed by UDP-N-acetylmuramate dehydrogenase: murB (AVT04_07320).
- UDP-N-acetylmuramate => UDP-N-acetylmuramoyl-L-alanine. ATP + UDP-N-acetylmuramate + L-Alanine <=> ADP + Orthophosphate + UDP-N-acetylmuramoyl-L-alanine (R03193, EC 6.3.2.8). Catalysed by UDP-N-acetylmuramate--alanine ligase: AVT04_03620.
- UDP-N-acetylmuramoyl-L-alanine => UDP-N-acetylmuramoyl-L-alanyl-D-glutamate. ATP + UDP-N-acetylmuramoyl-L-alanine + D-Glutamate <=> ADP + Orthophosphate + UDP-N-acetylmuramoyl-L-alanyl-D-glutamate (R02783, EC 6.3.2.9). Catalysed by UDP-N-acetylmuramoylalanine--D-glutamate ligase: murD (AVT04_01285).
- UDP-N-acetylmuramoyl-L-alanyl-D-glutamate => UDP-N-acetylmuramoyl-L-alanyl-gamma-D-glutamyl-L-lysine. ATP + UDP-N-acetylmuramoyl-L-alanyl-D-glutamate + L-Lysine <=> ADP + Orthophosphate + UDP-N-acetylmuramoyl-L-alanyl-gamma-D-glutamyl-L-lysine (R02786, EC 6.3.2.7). Catalysed by UDP-N-acetylmuramoyl-L-alanyl-D-glutamate-L-lysine ligase: AVT04_03150.
- UDP-N-acetylmuramoyl-L-alanyl-gamma-D-glutamyl-L-lysine + D-Alanyl-D-alanine => UDPMurNAc(oyl-L-Ala-D-gamma-Glu-L-Lys-D-Ala-D-Ala). ATP + UDP-N-acetylmuramoyl-L-alanyl-gamma-D-glutamyl-L-lysine + D-Alanyl-D-alanine <=> ADP + Orthophosphate + UDPMurNAc(oyl-L-Ala-D-gamma-Glu-L-Lys-D-Ala-D-Ala) (R04573, EC 6.3.2.10). Catalysed by UDP-N-acetylmuramoyl-tripeptide--D-alanyl-D-alanine ligase: AVT04_07135.
- UDPMurNAc(oyl-L-Ala-D-gamma-Glu-L-Lys-D-Ala-D-Ala) + di-trans,poly-cis-Undecaprenyl phosphate => MurAc(oyl-L-Ala-D-gamma-Glu-L-Lys-D-Ala-D-Ala)-diphospho-undecaprenol. UDPMurNAc(oyl-L-Ala-D-gamma-Glu-L-Lys-D-Ala-D-Ala) + di-trans,poly-cis-Undecaprenyl phosphate <=> UMP + MurAc(oyl-L-Ala-D-gamma-Glu-L-Lys-D-Ala-D-Ala)-diphospho-undecaprenol (R05629, EC 2.7.8.13). Catalysed by phospho-N-acetylmuramoyl-pentapeptide-transferase: AVT04_06565.
- MurAc(oyl-L-Ala-D-gamma-Glu-L-Lys-D-Ala-D-Ala)-diphospho-undecaprenol => Undecaprenyl-diphospho-N-acetylmuramoyl-(N-acetylglucosamine)-L-alanyl-gamma-D-glutamyl-L-lysyl-D-alanyl-D-alanine. MurAc(oyl-L-Ala-D-gamma-Glu-L-Lys-D-Ala-D-Ala)-diphospho-undecaprenol + UDP-N-acetyl-alpha-D-glucosamine <=> Undecaprenyl-diphospho-N-acetylmuramoyl-(N-acetylglucosamine)-L-alanyl-gamma-D-glutamyl-L-lysyl-D-alanyl-D-alanine + UDP (R05662, EC 2.4.1.227). Catalysed by UDP-N-acetylglucosamine--N-acetylmuramyl-(pentapeptide) pyrophosphoryl-undecaprenol N-acetylglucosamine transferase: AVT04_01280.
- Undecaprenyl-diphospho-N-acetylmuramoyl-(N-acetylglucosamine)-L-alanyl-gamma-D-glutamyl-L-lysyl-D-alanyl-D-alanine => Undecaprenyl-diphospho-N-acetylmuramoyl-(N-acetylglucosamine)-L-alanyl-D-isoglutaminyl-L-lysyl-D-alanyl-D-alanine. ATP + Undecaprenyl-diphospho-N-acetylmuramoyl-(N-acetylglucosamine)-L-alanyl-gamma-D-glutamyl-L-lysyl-D-alanyl-D-alanine + Ammonia <=> ADP + Orthophosphate + Undecaprenyl-diphospho-N-acetylmuramoyl-(N-acetylglucosamine)-L-alanyl-D-isoglutaminyl-L-lysyl-D-alanyl-D-alanine (R05030, EC 6.3.5.13). Catalysed by lipid II isoglutaminyl synthase (glutamine-hydrolysing): AVT04_08580; lipid II isoglutaminyl synthase (glutamine-hydrolysing): AVT04_08585.
- Undecaprenyl-diphospho-N-acetylmuramoyl-(N-acetylglucosamine)-L-alanyl-gamma-D-glutamyl-L-lysyl-D-alanyl-D-alanine => Undecaprenyl-diphospho-N-acetylmuramoyl-(N-acetylglucosamine)-L-alanyl-gamma-D-glutamyl-L-lysyl-(L-alanyl)-D-alanyl-D-alanine. L-Alanyl-tRNA + Undecaprenyl-diphospho-N-acetylmuramoyl-(N-acetylglucosamine)-L-alanyl-gamma-D-glutamyl-L-lysyl-D-alanyl-D-alanine <=> tRNA(Ala) + Undecaprenyl-diphospho-N-acetylmuramoyl-(N-acetylglucosamine)-L-alanyl-gamma-D-glutamyl-L-lysyl-(L-alanyl)-D-alanyl-D-alanine (R08779, EC 2.3.2.10). Catalysed by serine/alanine adding enzyme: AVT04_09070.
- Undecaprenyl-diphospho-N-acetylmuramoyl-(N-acetylglucosamine)-L-alanyl-gamma-D-glutamyl-L-lysyl-(L-alanyl)-D-alanyl-D-alanine => Undecaprenyl-diphospho-N-acetylmuramoyl-(N-acetylglucosamine)-L-alanyl-gamma-D-glutamyl-L-lysyl-(L-alanyl-L-alanyl)-D-alanyl-D-alanine. L-Alanyl-tRNA + Undecaprenyl-diphospho-N-acetylmuramoyl-(N-acetylglucosamine)-L-alanyl-gamma-D-glutamyl-L-lysyl-(L-alanyl)-D-alanyl-D-alanine <=> tRNA(Ala) + Undecaprenyl-diphospho-N-acetylmuramoyl-(N-acetylglucosamine)-L-alanyl-gamma-D-glutamyl-L-lysyl-(L-alanyl-L-alanyl)-D-alanyl-D-alanine (R08780, EC 2.3.2.-). Catalysed by alanine adding enzyme: AVT04_01930, AVT04_03155.
- UDP-N-acetylmuramoyl-L-alanyl-gamma-D-glutamyl-meso-2,6-diaminopimelate + D-Alanyl-D-alanine => UDP-N-acetylmuramoyl-L-alanyl-D-glutamyl-6-carboxy-L-lysyl-D-alanyl-D-alanine. ATP + UDP-N-acetylmuramoyl-L-alanyl-gamma-D-glutamyl-meso-2,6-diaminopimelate + D-Alanyl-D-alanine <=> ADP + Orthophosphate + UDP-N-acetylmuramoyl-L-alanyl-D-glutamyl-6-carboxy-L-lysyl-D-alanyl-D-alanine (R04617, EC 6.3.2.10). Catalysed by UDP-N-acetylmuramoyl-tripeptide--D-alanyl-D-alanine ligase: AVT04_07135.
- UDP-N-acetylmuramoyl-L-alanyl-D-glutamyl-6-carboxy-L-lysyl-D-alanyl-D-alanine + di-trans,poly-cis-Undecaprenyl phosphate => Undecaprenyl-diphospho-N-acetylmuramoyl-L-alanyl-D-glutamyl-meso-2,6-diaminopimeloyl-D-alanyl-D-alanine. UDP-N-acetylmuramoyl-L-alanyl-D-glutamyl-6-carboxy-L-lysyl-D-alanyl-D-alanine + di-trans,poly-cis-Undecaprenyl phosphate <=> UMP + Undecaprenyl-diphospho-N-acetylmuramoyl-L-alanyl-D-glutamyl-meso-2,6-diaminopimeloyl-D-alanyl-D-alanine (R05630, EC 2.7.8.13). Catalysed by phospho-N-acetylmuramoyl-pentapeptide-transferase: AVT04_06565.
- Undecaprenyl-diphospho-N-acetylmuramoyl-L-alanyl-D-glutamyl-meso-2,6-diaminopimeloyl-D-alanyl-D-alanine => Undecaprenyl-diphospho-N-acetylmuramoyl-(N-acetylglucosamine)-L-alanyl-D-glutamyl-meso-2,6-diaminopimeloyl-D-alanyl-D-alanine. Undecaprenyl-diphospho-N-acetylmuramoyl-L-alanyl-D-glutamyl-meso-2,6-diaminopimeloyl-D-alanyl-D-alanine + UDP-N-acetyl-alpha-D-glucosamine <=> Undecaprenyl-diphospho-N-acetylmuramoyl-(N-acetylglucosamine)-L-alanyl-D-glutamyl-meso-2,6-diaminopimeloyl-D-alanyl-D-alanine + UDP (R05032, EC 2.4.1.227). Catalysed by UDP-N-acetylglucosamine--N-acetylmuramyl-(pentapeptide) pyrophosphoryl-undecaprenol N-acetylglucosamine transferase: AVT04_01280.
- UDP-N-acetyl-3-(1-carboxyvinyl)-D-glucosamine => UDP-N-acetylmuramate. UDP-N-acetylmuramate + NADP+ <=> UDP-N-acetyl-3-(1-carboxyvinyl)-D-glucosamine + NADPH + H+ (R03192, EC 1.3.1.98). Catalysed by UDP-N-acetylmuramate dehydrogenase: murB.
- D-Alanine <=> D-Alanyl-D-alanine. ATP + 2 D-Alanine <=> ADP + Orthophosphate + D-Alanyl-D-alanine (R01150, EC 6.3.2.4). Catalysed by D-alanine-D-alanine ligase: AVT04_07100.
- di-trans,poly-cis-Undecaprenol => di-trans,poly-cis-Undecaprenyl phosphate. ATP + di-trans,poly-cis-Undecaprenol <=> ADP + di-trans,poly-cis-Undecaprenyl phosphate (R05626, EC 2.7.1.66). Catalysed by undecaprenol kinase: AVT04_01820.
- trans,trans-Farnesyl diphosphate => di-trans,poly-cis-Undecaprenyl diphosphate. trans,trans-Farnesyl diphosphate + 8 Isopentenyl diphosphate <=> di-trans,poly-cis-Undecaprenyl diphosphate + 8 Diphosphate (R06447, EC 2.5.1.31). Catalysed by undecaprenyl diphosphate synthase: AVT04_03820.
- di-trans,poly-cis-Undecaprenyl diphosphate => di-trans,poly-cis-Undecaprenyl phosphate. di-trans,poly-cis-Undecaprenyl diphosphate + H2O <=> di-trans,poly-cis-Undecaprenyl phosphate + Orthophosphate (R05627, EC 3.6.1.27). Catalysed by undecaprenyl-diphosphatase: AVT04_03985.

Other genes on the map
- AVT04_03670: penicillin-binding protein [K05366; EC 2.4.99.28, 3.4.16.4]
- AVT04_03745: penicillin-binding protein [K12555; EC 2.4.99.28, 3.4.16.4]
- AVT04_02470: cell division protein FtsW [K03588; EC 2.4.99.28]
- AVT04_08695: rod shape-determining protein RodA [K05837; EC 2.4.99.28]
- AVT04_04450: peptidase M15 [K07258; EC 3.4.16.4]
- AVT04_04290: D-alanyl-D-alanine carboxypeptidase [K07260; EC 3.4.17.14]
- AVT04_05735: hypothetical protein [K03693]
- AVT04_01845: penicillin-binding protein [K00687]
- AVT04_06560: penicillin-binding protein [K12556]

Name of this pathway: Peptidoglycan biosynthesis - Streptococcus thermophilus S9
KEGG pathway sths00550
Class: Metabolism > Glycan biosynthesis and metabolism

Peptidoglycan is a macromolecule made of long aminosugar strands cross-linked by short peptides. It forms the cell wall in bacteria surrounding the cytoplasmic membrane. The glycan strands are typically comprised of repeating N-acetylglucosamine (GlcNAc) and N-acetylmuramic acid (MurNAc) disaccharides. Each MurNAc is linked to a peptide of three to five amino acid residues. Disaccharide subunits are first assembled on the cytoplasmic side of the bacterial membrane on a polyisoprenoid anchor (lipid I and II). Polymerization of disaccharide subunits by transglycosylases and cross-linking of glycan strands by transpeptidases occur on the other side of the membrane. Bacterial cell wall biosynthesis inhibitors form a major class of antibiotics.
